Cardiolipin Biosynthesis CL(i-12:0/19:0/a-21:0/22:0) (SMP0328007)

Organism: Mus musculus
Category: Metabolite Pathway / Metabolic

Description:
Cardiolipin (CL) is an important component of the inner mitochondrial membrane where it constitutes about 20% of the total lipid composition. It is essential for the optimal function of numerous enzymes that are involved in mitochondrial energy metabolism (Wikipedia). Cardiolipin biosynthesis occurs mainly in the mitochondria, but there also exists an alternative synthesis route for CDP-diacylglycerol that takes place in the endoplasmic reticulum. This second route may supplement this pathway. All membrane-localized enzymes are coloured dark green in the image. First, dihydroxyacetone phosphate (or glycerone phosphate) from glycolysis is used by the cytosolic enzyme glycerol-3-phosphate dehydrogenase [NAD(+)] to synthesize sn-glycerol 3-phosphate. Second, the mitochondrial outer membrane enzyme glycerol-3-phosphate acyltransferase esterifies an acyl-group to the sn-1 position of sn-glycerol 3-phosphate to form 1-acyl-sn-glycerol 3-phosphate (lysophosphatidic acid or LPA). Third, the enzyme 1-acyl-sn-glycerol-3-phosphate acyltransferase converts LPA into phosphatidic acid (PA or 1,2-diacyl-sn-glycerol 3-phosphate) by esterifying an acyl-group to the sn-2 position of the glycerol backbone. PA is then transferred to the inner mitochondrial membrane to continue cardiolipin synthesis. Fourth, magnesium-dependent phosphatidate cytidylyltransferase catalyzes the conversion of PA into CDP-diacylglycerol. Fifth, CDP-diacylglycerol--glycerol-3-phosphate 3-phosphatidyltransferase synthesizes phosphatidylglycerophosphate (PGP). Sixth, phosphatidylglycerophosphatase and protein-tyrosine phosphatase dephosphorylates PGP to form phosphatidylglycerol (PG). Last, cardiolipin synthase catalyzes the synthesis of cardiolipin by transferring a phosphatidyl group from a second CDP-diacylglycerol to PG. It requires a divalent metal cation cofactor.

Proteins:
Glycerol-3-phosphate dehydrogenase [NAD(+)], cytoplasmic (Gpd1, P13707); Glycerol-3-phosphate dehydrogenase [NAD(+)], cytoplasmic (Gpd1, Q5DTS5); 1-Acyl-sn-glycerol-3-phosphate acyltransferase epsilon (Agpat5, Q9D1E8); 1-acyl-sn-glycerol-3-phosphate acyltransferase epsilon (Agpat5, Q8CGN6); Phosphatidate cytidylyltransferase 2 (Cds2, Q99L43); Phosphatidate cytidylyltransferase 2 (Cds2, Q6NSU1); CDP-diacylglycerol--glycerol-3-phosphate 3-phosphatidyltransferase, mitochondrial (Pgs1, Q8BHF7); CDP-diacylglycerol--glycerol-3-phosphate 3-phosphatidyltransferase, mitochondrial (Pgs1, Q8R4R7); Phosphatidylglycerophosphatase and protein-tyrosine phosphatase 1 (Ptpmt1, Q66GT5); Phosphatidylglycerophosphatase and protein-tyrosine phosphatase 1 (Ptpmt1, Q9D622); Glycerol-3-phosphate acyltransferase; Cardiolipin synthase

Genes in the diagram:
Gpam, Crls1

Metabolites:
Coenzyme A; Cytidine monophosphate; Cytidine triphosphate; Dihydroxyacetone phosphate; Glycerol 3-phosphate; Hydrogen Ion; Isododecanoyl-CoA; LysoPA(i-12:0/0:0); NAD; NADH; Nonadecanoyl-CoA; PG(16:0/16:0); Phosphate; Pyrophosphate; Water

Reactions among these elements:
1. Dihydroxyacetone phosphate + NADH => Glycerol 3-phosphate + NAD; catalyst: Glycerol-3-phosphate dehydrogenase [NAD(+)], cytoplasmic (Gpd1)
2. Isododecanoyl-CoA + Glycerol 3-phosphate => Coenzyme A + LysoPA(i-12:0/0:0); catalyst: Glycerol-3-phosphate acyltransferase

References:
PMID 3027100, PMID 3755721, PMID 3015943, PMID 1721057, PMID 16682971, PMID 16141072